Glycolysis / Gluconeogenesis in Limosilactobacillus frumenti
Subsystem of Limosilactobacillus_frumenti_MAG_01_testmultiplegenomes (TheMEMOLab/SalmonMicrobialGenomeAtlas_SMGA), a genome-scale metabolic model of Limosilactobacillus frumenti. It holds 14 reactions and 28 genes.
The model file names no subsystems; reactions are grouped by the subsystem or pathway that their identifiers have in BiGG, VMH, KEGG or MetaCyc, so a group may be only a fragment of its pathway.

- ATP + Oxaloacetate => ADP + CO2 + Phosphoenolpyruvate in the cytosol. ATP oxaloacetate carboxy lyase transphosphorylatingphosphoenolpyruvate forming (EC 4.1.1.49), encoded by Limosilactobacillus_frumenti_MAG_01__testmultiplegenomes.RAST.CDS.407.
- H+ + ADP + Phosphoenolpyruvate => ATP + Pyruvate in the cytosol. ATP pyruvate 2 O phosphotransferase (EC 2.7.1.40), encoded by Limosilactobacillus_frumenti_MAG_01__testmultiplegenomes.RAST.CDS.146.
- H+ + Thiamine diphosphate + Pyruvate => CO2 + Hydroxy ethyl Thiamin diphosphate in the cytosol. pyruvate thiamin diphosphate acetaldehydetransferase decarboxylating (EC 1.2.4.1, 2.2.1.6, 4.1.1.1), encoded by Limosilactobacillus_frumenti_MAG_01__testmultiplegenomes.RAST.CDS.1429 and Limosilactobacillus_frumenti_MAG_01__testmultiplegenomes.RAST.CDS.1430.
- Hydroxy ethyl Thiamin diphosphate + Lipoamide => Thiamine diphosphate + S-Acetyldihydrolipoamide in the cytosol. R03270 (EC 1.2.4.1), encoded by Limosilactobacillus_frumenti_MAG_01__testmultiplegenomes.RAST.CDS.1430 and Limosilactobacillus_frumenti_MAG_01__testmultiplegenomes.RAST.CDS.1429.
- Coenzyme A + S-Acetyldihydrolipoamide => Acetyl-CoA + Dihydrolipoamide in the cytosol. acetyl CoA enzyme N6 dihydrolipoyllysine S acetyltransferase (EC 2.3.1.12), encoded by Limosilactobacillus_frumenti_MAG_01__testmultiplegenomes.RAST.CDS.1428.
- Nicotinamide adenine dinucleotide + L-Lactate <=> H+ + Pyruvate + Nicotinamide adenine dinucleotide - reduced in the cytosol. S Lactate NAD plus oxidoreductase (EC 1.1.1.27), encoded by Limosilactobacillus_frumenti_MAG_01__testmultiplegenomes.RAST.CDS.932 or Limosilactobacillus_frumenti_MAG_01__testmultiplegenomes.RAST.CDS.995 or Limosilactobacillus_frumenti_MAG_01__testmultiplegenomes.RAST.CDS.975 or Limosilactobacillus_frumenti_MAG_01__testmultiplegenomes.RAST.CDS.738.
- D-Glycerate 2-phosphate <=> H2O + Phosphoenolpyruvate in the cytosol. 2 phospho D glycerate hydro lyase phosphoenolpyruvate forming (EC 4.2.1.11), encoded by Limosilactobacillus_frumenti_MAG_01__testmultiplegenomes.RAST.CDS.985 or Limosilactobacillus_frumenti_MAG_01__testmultiplegenomes.RAST.CDS.600.
- Nicotinamide adenine dinucleotide + Ethanol <=> H+ + Nicotinamide adenine dinucleotide - reduced + Acetaldehyde in the cytosol. ethanol NAD plus oxidoreductase (EC 1.1.1.1, 1.1.1.71), encoded by Limosilactobacillus_frumenti_MAG_01__testmultiplegenomes.RAST.CDS.886 or Limosilactobacillus_frumenti_MAG_01__testmultiplegenomes.RAST.CDS.617 or Limosilactobacillus_frumenti_MAG_01__testmultiplegenomes.RAST.CDS.813 or Limosilactobacillus_frumenti_MAG_01__testmultiplegenomes.RAST.CDS.757 or Limosilactobacillus_frumenti_MAG_01__testmultiplegenomes.RAST.CDS.741.
- Glyceraldehyde 3-phosphate <=> Dihydroxyacetone phosphate in the cytosol. D glyceraldehyde 3 phosphate aldose ketose isomerase (EC 5.3.1.1), encoded by Limosilactobacillus_frumenti_MAG_01__testmultiplegenomes.RAST.CDS.599 or Limosilactobacillus_frumenti_MAG_01__testmultiplegenomes.RAST.CDS.1506.
- Phosphate + Nicotinamide adenine dinucleotide + Glyceraldehyde 3-phosphate <=> H+ + Nicotinamide adenine dinucleotide - reduced + 3-Phospho-D-glyceroyl phosphate in the cytosol. D glyceraldehyde 3 phosphate NAD plus oxidoreductase phosphorylating (EC 1.2.1.12, 1.2.1.59), encoded by Limosilactobacillus_frumenti_MAG_01__testmultiplegenomes.RAST.CDS.597.
- ATP + 3-Phospho-D-glycerate <=> ADP + 3-Phospho-D-glyceroyl phosphate in the cytosol. ATP 3 phospho D glycerate 1 phosphotransferase (EC 2.7.2.3), encoded by Limosilactobacillus_frumenti_MAG_01__testmultiplegenomes.RAST.CDS.598.
- D-Glycerate 2-phosphate <=> 3-Phospho-D-glycerate in the cytosol. 2 Phospho D glycerate 2 3 phosphomutase (EC 5.4.2.1, 5.4.2.11, 5.4.2.12), encoded by Limosilactobacillus_frumenti_MAG_01__testmultiplegenomes.RAST.CDS.401 or Limosilactobacillus_frumenti_MAG_01__testmultiplegenomes.RAST.CDS.697.
- D-Glucose <=> glc_bD in the cytosol. D glucose 1 epimerase (EC 5.1.3.3), encoded by Limosilactobacillus_frumenti_MAG_01__testmultiplegenomes.RAST.CDS.614.
- Beta D glucose 6 phosphate <=> D-Fructose 6-phosphate in the cytosol. beta D Glucose 6 phosphate ketol isomerase (EC 5.3.1.9), encoded by Limosilactobacillus_frumenti_MAG_01__testmultiplegenomes.RAST.CDS.443 or Limosilactobacillus_frumenti_MAG_01__testmultiplegenomes.RAST.CDS.106 or Limosilactobacillus_frumenti_MAG_01__testmultiplegenomes.RAST.CDS.1251 or Limosilactobacillus_frumenti_MAG_01__testmultiplegenomes.RAST.CDS.107 or Limosilactobacillus_frumenti_MAG_01__testmultiplegenomes.RAST.CDS.376.